A KEGG organism pathway
Organism: Bacillus licheniformis DSM 13 = ATCC 14580 (Prokaryotes > Bacteria > Bacilli > Bacillus)
The steps and any description are KEGG's general ones. This genome's genes are matched to them by orthology.

Reactions:
- L-Glutamate => L-Glutamyl 5-phosphate. ATP + L-Glutamate <=> ADP + L-Glutamyl 5-phosphate (R00239, EC 2.7.2.11). Catalysed by glutamate 5-kinase: proB (BLi01412), proJ (BLi02149).
- L-Glutamyl 5-phosphate => L-Glutamate 5-semialdehyde. L-Glutamate 5-semialdehyde + Orthophosphate + NADP+ <=> L-Glutamyl 5-phosphate + NADPH + H+ (R03313, EC 1.2.1.41). Catalysed by glutamate-5-semialdehyde dehydrogenase: proA1 (BLi01413), proA2 (BLi02148).

This pathway is Carbapenem biosynthesis - Bacillus licheniformis DSM 13 = ATCC 14580.
KEGG pathway bld00332
Class: Metabolism > Biosynthesis of other secondary metabolites
